One subsystem of SRR9205708.asm1 (Gibbons-Lab/2021_microbiome_course_data), a genome-scale metabolic model of an organism or community that the file does not name: 20 reactions and 20 genes.
The model file names no subsystems; reactions are grouped by the subsystem or pathway that their identifiers have in BiGG, VMH, KEGG or MetaCyc, so a group may be only a fragment of its pathway.

1. L 3 aminoisobutyrate transaminase
   L-Alanine + (S)-Methylmalonate semialdehyde ⇌ L-3-Amino-isobutanoate + Pyruvate  (cytosol)
   Genes: k141_32_43

2. 2-aceto-2-hydroxybutanoate synthase, EC 2.2.1.6
   2-Oxobutanoate + H+ + Pyruvate → (S)-2-Aceto-2-hydroxybutanoate + CO2  (cytosol)
   Genes: k141_32_85 or k141_47_16 or k141_72_27 or (k141_47_16 and k141_72_27)
   Rhea 27654, 27655; KEGG R08648; MetaNetX MNXR95260

3. Ketol-acid reductoisomerase (2-Acetolactate), EC 1.1.1.86
   (S)-2-Aceto-2-hydroxybutanoate + H+ + Nicotinamide adenine dinucleotide phosphate - reduced ⇌ (R)-2,3-Dihydroxy-3-methylpentanoate + Nicotinamide adenine dinucleotide phosphate  (cytosol)
   Genes: k141_72_24
   Rhea 13493, 13494; MetaNetX MNXR100902

4. Dihydroxy-acid dehydratase (2,3-dihydroxy-3-methylpentanoate), EC 4.2.1.9
   (R)-2,3-Dihydroxy-3-methylpentanoate → (S)-3-Methyl-2-oxopentanoate + H2O  (cytosol)
   Genes: k141_72_28
   Rhea 27694, 27695; KEGG R05070; MetaNetX MNXR97359

5. Isoleucine transaminase, EC 2.6.1.42
   2-Oxoglutarate + L-Isoleucine ⇌ (S)-3-Methyl-2-oxopentanoate + L-Glutamate  (cytosol)
   Genes: k141_61_99
   Rhea 24801, 24802; KEGG R02199; MetaNetX MNXR96228

6. Leucine transaminase, EC 2.6.1.42, 2.6.1.6, 2.6.1.67
   2-Oxoglutarate + L-Leucine ⇌ 4-Methyl-2-oxopentanoate + L-Glutamate  (cytosol)
   Genes: k141_61_99
   Rhea 18321, 18322; KEGG R01090; MetaNetX MNXR96229

7. Valine transaminase, EC 2.6.1.42, 2.6.1.6
   2-Oxoglutarate + L-Valine ⇌ 3-Methyl-2-oxobutanoate + L-Glutamate  (cytosol)
   Genes: k141_158_10 or k141_61_99
   Rhea 24813, 24814; KEGG R01214; MetaNetX MNXR96230

8. 2-isopropylmalate synthase, EC 2.3.3.13
   3-Methyl-2-oxobutanoate + Acetyl-CoA + H2O → 3-Carboxy-3-hydroxy-4-methylpentanoate + Coenzyme A + H+  (cytosol)
   Genes: k141_19_2 or k141_19_5
   Rhea 21524, 21525; KEGG R01213; MetaNetX MNXR100879

9. 2-isopropylmalate hydratase, EC 4.2.1.33
   2-Isopropylmaleate + H2O ⇌ 3-Carboxy-3-hydroxy-4-methylpentanoate  (cytosol)
   Genes: k141_19_3 or k141_19_4 or (k141_19_3 and k141_19_4)
   Rhea 16293, 16294; KEGG R03968; MetaNetX MNXR100826

10. Acetolactate synthase, EC 2.2.1.6
   H+ + 2 Pyruvate → (S)-2-Acetolactate + CO2  (cytosol)
   Genes: k141_32_85 or k141_47_16 or k141_72_27 or (k141_47_16 and k141_72_27)
   Rhea 25249, 25250; KEGG R00226; MetaNetX MNXR95271

11. Ketol-acid reductoisomerase (2,3-dihydroxy-3-methylbutanoate), EC 1.1.1.383, 1.1.1.86
   (R)-2,3-Dihydroxy-3-methylbutanoate + Nicotinamide adenine dinucleotide phosphate ⇌ (S)-2-Acetolactate + H+ + Nicotinamide adenine dinucleotide phosphate - reduced  (cytosol)
   Genes: k141_72_24
   Rhea 22068, 22069; KEGG R04439; MetaNetX MNXR97523

12. Dihydroxy-acid dehydratase (2,3-dihydroxy-3-methylbutanoate), EC 4.2.1.9
   (R)-2,3-Dihydroxy-3-methylbutanoate → 3-Methyl-2-oxobutanoate + H2O  (cytosol)
   Genes: k141_72_28
   Rhea 24809, 24810; KEGG R04441; MetaNetX MNXR97358

13. IBHH
   2 methylbutyraldehyde + Nicotinamide adenine dinucleotide - reduced ⇌ H+ + Isobutanol + Nicotinamide adenine dinucleotide  (cytosol)
   Genes: k141_123_46 or k141_43_4

14. 3-isopropylmalate dehydrogenase, EC 1.1.1.85
   3-Carboxy-2-hydroxy-4-methylpentanoate + Nicotinamide adenine dinucleotide → 3-Carboxy-4-methyl-2-oxopentanoate + H+ + Nicotinamide adenine dinucleotide - reduced  (cytosol)
   Genes: k141_19_7 or k141_72_21
   Rhea 10892, 10893; KEGG R04426; MetaNetX MNXR100878

15. 2-Oxo-4-methyl-3-carboxypentanoate decarboxylation, EC 1.1.1.85
   3-Carboxy-4-methyl-2-oxopentanoate + H+ → 4-Methyl-2-oxopentanoate + CO2  (cytosol)
   Genes: k141_19_7 or k141_72_21 (can also be spontaneous)
   Rhea 25078, 25079; KEGG R01652; MetaNetX MNXR102180

16. 3-isopropylmalate dehydratase, EC 4.2.1.33
   3-Carboxy-2-hydroxy-4-methylpentanoate ⇌ 2-Isopropylmaleate + H2O  (cytosol)
   Genes: k141_19_3 or k141_19_4 or (k141_19_3 and k141_19_4)
   Rhea 10676, 10677; KEGG R04001; MetaNetX MNXR100827

17. Isovaleryl CoA synthetase
   3-Methylbutanoic acid + ATP + Coenzyme A → AMP + Isovaleryl-CoA + Diphosphate  (cytosol)
   Genes: k141_99_106

18. MB2CFO
   Flavin adenine dinucleotide oxidized + 2-methylbutanoyl-CoA → Trans-2-Methylbut-2-enoyl-CoA + Flavin adenine dinucleotide reduced + 4 H+  (cytosol)
   Genes: k141_19_31

19. L-threonine deaminase, EC 4.3.1.19
   L-Threonine → 2-Oxobutanoate + Ammonium  (cytosol)
   Genes: k141_149_3 or k141_32_5 or k141_72_27
   Rhea 22108, 22109; KEGG R00996; MetaNetX MNXR104714

20. Isoleucine biosynthesi step i
   2-Oxobutanoate + Hydroxy ethyl Thiamin diphosphate → (S)-2-Aceto-2-hydroxybutanoate + Thiamine diphosphate  (cytosol)
   Genes: k141_72_27
   MetaNetX MNXR105294

Genes: k141_32_43, k141_32_85, k141_47_16, k141_72_27, k141_72_28, k141_123_46, k141_43_4, k141_61_99, k141_19_7, k141_72_21, k141_19_3, k141_19_4, k141_19_2, k141_19_5, k141_99_106, k141_72_24, k141_19_31, k141_149_3, k141_32_5, k141_158_10

Subsystem: Valine, leucine, and isoleucine metabolism